Path2Models BMID000000140359: Riboflavin metabolism
Organism: Clostridium botulinum (strain Hall / ATCC 3502 / NCTC 13319 / Type A)
11 reactions and 16 genes.
The model assigns no subsystems; reactions are grouped by the KEGG pathway of their KEGG reaction, so a group may be only a fragment of its pathway. Arrows are two-way because the pipeline did not curate directions.

1. ATP:FMN adenylyltransferase, EC 2.7.7.2
   H(+) + ATP + flavin mononucleotide <-> diphosphate(3-) + FAD  (intracellular)
   Genes: CLC_2261 or MetaCyc_GIWX_2227_MONOMER

2. GTP 7,8-8,9-dihydrolase (diphosphate-forming), EC 3.5.4.25
   3 H2O + GTP <-> 2 H(+) + diphosphate(3-) + formate + 2,5-diamino-4-hydroxy-6-(5-phosphonatoribosylamino)pyrimidine(3-)  (intracellular)
   Genes: CLC_2763 or MetaCyc_GIWX_2726_MONOMER

3. 2,5-Diamino-6-hydroxy-4-(5-phosphoribosylamino)-pyrimidine 2-aminohydrolase, EC 3.5.4.26
   H(+) + H2O + 2,5-diamino-4-hydroxy-6-(5-phosphonatoribosylamino)pyrimidine(3-) <-> NH4(+) + 5-amino-6-(5-phospho-D-ribosylamino)uracil  (intracellular)
   Genes: CLC_2765 or MetaCyc_GIWX_2728_MONOMER

4. 5-amino-6-(5-phosphoribitylamino)uracil:NADP+ 1'-oxidoreductase, EC 1.1.1.193
   H(+) + 5-amino-6-(5-phospho-D-ribosylamino)uracil + NADPH <-> 5-amino-6-(5-phospho-D-ribitylamino)uracil + NADP(+)  (intracellular)
   Genes: CLC_2765 or MetaCyc_GIWX_2728_MONOMER

5. R07280, EC 3.1.3.-
   5-amino-6-(D-ribitylamino)uracil + phosphate <-> 5-amino-6-(5-phospho-D-ribitylamino)uracil + H2O  (intracellular)

6. FMNH2:NADP+ oxidoreductase, EC 1.5.1.-, 1.5.1.29, 1.5.1.38, 1.5.1.39
   2 H(+) + flavin mononucleotide + NADPH <-> FMNH2 + NADP(+)  (intracellular)
   Genes: MetaCyc_GIWX_877_MONOMER or MetaCyc_GIWX_1869_MONOMER or MetaCyc_GIWX_3049_MONOMER or MetaCyc_GIWX_3485_MONOMER

7. D-ribulose 5-phosphate formate-lyase (L-3,4-dihydroxybutan-2-one 4-phosphate-forming), EC 4.1.99.12
   H(+) + 1-deoxy-L-glycero-tetrulose 4-phosphate + formate <-> D-ribulose 5-phosphate(2-)  (intracellular)
   Genes: CLC_2763 or CLC_2815 or MetaCyc_GIWX_2778_MONOMER

8. ATP:riboflavin 5'-phosphotransferase, EC 2.7.1.26
   H(+) + flavin mononucleotide + ADP <-> riboflavin + ATP  (intracellular)
   Genes: CLC_2261 or MetaCyc_GIWX_2227_MONOMER

9. 6,7-Dimethyl-8-(1-D-ribityl)lumazine:6,7-dimethyl-8-(1-D-ribityl)lumazine 2,3-butanediyltransferase, EC 2.5.1.9
   H(+) + riboflavin + 5-amino-6-(D-ribitylamino)uracil <-> H(+) + 2 6,7-dimethyl-8-(1-D-ribityl)lumazine  (intracellular)
   Genes: CLC_2764 or MetaCyc_GIWX_2727_MONOMER

10. 5-amino-6-(D-ribitylamino)uracil butanedionetransferase, EC 2.5.1.78, 2.5.1.9
   H(+) + 6,7-dimethyl-8-(1-D-ribityl)lumazine + 2 H2O + phosphate <-> H(+) + 1-deoxy-L-glycero-tetrulose 4-phosphate + 5-amino-6-(D-ribitylamino)uracil  (intracellular)
   Genes: CLC_2762 or MetaCyc_GIWX_2725_MONOMER

11. CTP:riboflavin 5'-phosphotransferase, EC 2.7.1.161
   H(+) + CDP + flavin mononucleotide <-> riboflavin + CTP(3-)  (intracellular)
   Genes: CLC_2261